Nitrogen metabolism in Parabacteroides johnsonii CL02T12C29
Subsystem of EMBL GEMs Parabacteroides johnsonii CL02T12C29, a genome-scale metabolic model of Parabacteroides johnsonii CL02T12C29. It holds 4 reactions and 5 genes.
The model file names no subsystems; reactions are grouped by the subsystem or pathway that their identifiers have in BiGG, VMH, KEGG or MetaCyc, so a group may be only a fragment of its pathway.

1. Agmatine deaminase, EC 3.5.3.12
   Agmatine + H2O → H+ + Ammonium + N-Carbamoylputrescine  (cytosol)
   Genes: WP_008157247.1

2. N-carbamoylputrescine amidohydrolase
   2 H+ + 2 H2O + N-Carbamoylputrescine → Bicarbonate + Ammonium + Putrescine  (cytosol)
   Genes: WP_008149100.1

3. GLYCL 2, EC 2.1.2.10
   CO2 + 5,10-Methylenetetrahydrofolate + NADH + Ammonium → Glycine + NAD+ + 5,6,7,8-Tetrahydrofolate  (cytosol)
   Genes: WP_008155594.1

4. Nitric oxide reductase (rubredoxin)
   2 H+ + 2 Nitric oxide + 2 Rubredoxin reduced → H2O + Nitrous oxide + 2 Rubredoxin oxidized  (cytosol)
   Genes: WP_008154286.1 and WP_008157696.1

Genes: WP_008157247.1, WP_008149100.1, WP_008155594.1, WP_008154286.1, WP_008157696.1